Pathway: Folate transport and metabolism - Sphingomonas sp. NIBR02145
KEGG pathway spnb04981
Organism: Sphingomonas sp. NIBR02145 (Prokaryotes > Bacteria > Alphaproteobacteria > Sphingomonas)
Genes are placed on KEGG's reference pathway by orthology. The organism may not use every step.
Only part of this genome's gene assignments is listed here.
Class: Organismal Systems > Digestive system

[Genes]
- metH (O3305_12855): methionine synthase [K00548; EC 2.1.1.13]
- O3305_12860: 5-methyltetrahydrofolate--homocysteine methyltransferase [K00548; EC 2.1.1.13]
- glyA (O3305_18855): glycine hydroxymethyltransferase [K00600; EC 2.1.2.1]
